Path2Models BMID000000140489: Tetracycline biosynthesis
Organism: Cyclobacterium marinum (strain ATCC 25205 / DSM 745)
1 reaction and 4 genes.
The model assigns no subsystems; reactions are grouped by the KEGG pathway of their KEGG reaction, so a group may be only a fragment of its pathway. Arrows are two-way because the pipeline did not curate directions.

reaction | equation | compartment | EC | gene rule | PMID
Acetyl-CoA:carbon-dioxide ligase (ADP-forming) | H(+) + malonyl-CoA(5-) + ADP + phosphate <=> acetyl-CoA(4-) + ATP + bicarbonate | intracellular | 6.4.1.2 | Cycma_0991 or Cycma_0992 or Cycma_2803 or Cycma_4646 | -

Genes: Cycma_0991, Cycma_0992, Cycma_2803, Cycma_4646